One subsystem of AGORA2 Enterobacter cloacae subsp cloacae ENHKU01, a genome-scale metabolic model of Enterobacter cloacae subsp cloacae ENHKU01, version 2.01: 5 reactions and 8 genes.

reaction | equation | compartment | EC | gene rule | PMID
Propanoate:CoA ligase (AMP-forming) irreversible | ATP + proton + Propionate -> Propinol adenylate + Diphosphate | cytosol | - | WP_014882164.1 or ECENHK_RS01765 | -
Propinol Adenylate:Coa Ligase (AMP-Forming) Ec:6.2.1.17 Ec:6.2.1.1 | Propinol adenylate + Coenzyme A <-> AMP + proton + Propanoyl-CoA | cytosol | 6.2.1.17 | ECENHK_RS01765 or WP_014882164.1 | -
ATP:(R)-Glycerate 3-Phosphotransferase Ec:2.7.1.31 | ATP + D-glycerate -> 3-Phospho-D-glycerate + ADP + proton | cytosol | 2.7.1.31 | (ECENHK_RS18020 or WP_014885051.1) or (ECENHK_RS09830 or ECENHK_RS16225 or WP_014883573.1) | -
Isocitrate:NADP+ Oxidoreductase (Decarboxylating) Ec:1.1.1.42 | Isocitrate + Nicotinamide adenine dinucleotide phosphate <-> oxalatosuccinate(3-) + proton + Nicotinamide adenine dinucleotide phosphate - reduced | cytosol | 1.1.1.42 | ECENHK_RS08995 | -
Oxalosuccinate:NADP+ Oxidoreductase (Decarboxylating) Ec:1.1.1.42 | oxalatosuccinate(3-) + proton -> 2-Oxoglutarate + Carbon dioxide | cytosol | 1.1.1.42 | ECENHK_RS08995 | -

Subsystem: Unassigned